One subsystem of 155 (SBRG/bigg_models), a genome-scale metabolic model of Escherichia coli str. K-12 substr. MG1655: 52 reactions and 99 genes.

reaction | equation | compartment | EC | gene rule | PMID
ATP synthase (four protons for one ATP) (periplasm) | ADP [cytosol] + Phosphate [cytosol] + 4 H+ [periplasm] ⇌ 3 H+ [cytosol] + ATP [cytosol] + H2O [cytosol] | several | 3.6.3.14 | ((atpF [b3736] and atpE [b3737] and atpB [b3738]) and (atpC [b3731] and atpD [b3732] and atpG [b3733] and atpA [b3734] and atpH [b3735]) and atpI [b3739]) or ((atpF [b3736] and atpE [b3737] and atpB [b3738]) and (atpC [b3731] and atpD [b3732] and atpG [b3733] and atpA [b3734] and atpH [b3735])) | -
Gamma-butyrobetainyl-CoA: carnitine CoA transferase | gamma-butyrobetainyl-CoA + L-Carnitine ⇌ L-Carnitinyl-CoA + gamma-butyrobetaine | cytosol | 2.8.3.21 | caiB [b0038] | -
Carnitine-CoA racemase | L-Carnitinyl-CoA ⇌ D-carnitinyl-CoA | cytosol | 5.1.1 | caiD [b0036] | -
Crotonobetainyl-CoA: carnitine CoA transferase | crotonobetainyl-CoA + L-Carnitine ⇌ L-Carnitinyl-CoA + crotonobetaine | cytosol | 2.8.3.21 | caiB [b0038] | -
Carnityl-CoA dehydratse | L-Carnitinyl-CoA ⇌ H2O + crotonobetainyl-CoA | cytosol | 4.2.1.149 | caiD [b0036] | -
Crotonobetaine-CoA Ligase | ATP + crotonobetaine + CoA → ADP + Phosphate + crotonobetainyl-CoA | cytosol | - | caiC [b0037] | -
Carnitine-CoA Ligase | ATP + CoA + L-Carnitine → ADP + L-Carnitinyl-CoA + Phosphate | cytosol | - | caiC [b0037] | -
D-Carnitine-CoA Ligase | D-Carnitine + ATP + CoA → ADP + D-carnitinyl-CoA + Phosphate | cytosol | - | caiC [b0037] | -
Cytochrome oxidase bd (ubiquinol-8: 2 protons) (periplasm) | 2 H+ [cytosol] + 0.5 O2 [cytosol] + Ubiquinol-8 [cytosol] → H2O [cytosol] + Ubiquinone-8 [cytosol] + 2 H+ [periplasm] | several | - | (appC [b0978] and appB [b0979]) or (cydA [b0733] and cydB [b0734]) | -
Cytochrome oxidase bo3 (ubiquinol-8: 4 protons) (periplasm) | 4 H+ [cytosol] + 0.5 O2 [cytosol] + Ubiquinol-8 [cytosol] → H2O [cytosol] + 4 H+ [periplasm] + Ubiquinone-8 [cytosol] | several | - | cyoD [b0429] and cyoC [b0430] and cyoB [b0431] and cyoA [b0432] | -
Formate dehydrogenase (quinone-8) (periplasm) | 2 H+ [cytosol] + Formate [periplasm] + Ubiquinone-8 [cytosol] → CO2 [periplasm] + Ubiquinol-8 [cytosol] + H+ [periplasm] | several | - | (fdoI [b3892] and fdoH [b3893] and fdoG [b3894]) or (fdnG [b1474] and fdnH [b1475] and fdnI [b1476]) | -
Glycerol-3-phosphate dehydrogenase (ubiquinone-8) | Glycerol 3-phosphate + Ubiquinone-8 → Dihydroxyacetone phosphate + Ubiquinol-8 | cytosol | - | (glpA [b2241] and glpB [b2242] and glpC [b2243]) or glpD [b3426] | -
Glucose dehydrogenase (ubiquinone-8 as acceptor) (periplasm) | H2O [periplasm] + D-Glucose [periplasm] + Ubiquinone-8 [cytosol] → H+ [periplasm] + Ubiquinol-8 [cytosol] + D-Gluconate [periplasm] | several | - | gcd [b0124] or yliI [b0837] | -
Hydrogenase (ubiquinone-8: 2 protons) (periplasm) | H2 [cytosol] + 2 H+ [cytosol] + Ubiquinone-8 [cytosol] → Ubiquinol-8 [cytosol] + 2 H+ [periplasm] | several | - | (hyaA [b0972] and hyaB [b0973] and hyaC [b0974]) or (hybC [b2994] and hybB [b2995] and hybA [b2996] and hybO [b2997]) or (hycG [b2719] and hycF [b2720] and hycE [b2721] and hycD [b2722] and hycC [b2723] and hycB [b2724]) | -
L-LACD2 | L-Lactate + Ubiquinone-8 → Pyruvate + Ubiquinol-8 | cytosol | - | lldD [b3605] or (ykgE [b0306] and ykgF [b0307] and ykgG [b0308]) | -
Pyruvate oxidase | Pyruvate + H2O + Ubiquinone-8 → Acetate + CO2 + Ubiquinol-8 | cytosol | - | poxB [b0871] | -
D-lactate dehydrogenase | Ubiquinone-8 + D-Lactate → Ubiquinol-8 + Pyruvate | cytosol | - | dld [b2133] | -
NADH dehydrogenase (ubiquinone-8 & 3 protons) (periplasm) | 4 H+ [cytosol] + NADH [cytosol] + Ubiquinone-8 [cytosol] → NAD+ [cytosol] + 3 H+ [periplasm] + Ubiquinol-8 [cytosol] | several | 1.6.5.3 | nuoN [b2276] and nuoM [b2277] and nuoL [b2278] and nuoK [b2279] and nuoJ [b2280] and nuoI [b2281] and nuoH [b2282] and nuoG [b2283] and nuoF [b2284] and nuoE [b2285] and nuoC [b2286] and nuoB [b2287] and nuoA [b2288] | -
NADH dehydrogenase (ubiquinone-8 ) | H+ + NADH + Ubiquinone-8 → NAD+ + Ubiquinol-8 | cytosol | - | ndh [b1109] | -
NADPH Quinone Reductase (Ubiquinone-8) | NADPH + Ubiquinone-8 + H+ → NADP+ + Ubiquinol-8 | cytosol | - | mdaB [b3028] | -
NAD transhydrogenase | NADPH + NAD+ → NADH + NADP+ | cytosol | 1.6.1.1, 1.6.1.2, 1.6.1.3 | sthA [b3962] or (pntB [b1602] and pntA [b1603]) | -
Nitrate reductase (Ubiquinol-8) (periplasm) | 2 H+ [cytosol] + Nitrate [cytosol] + Ubiquinol-8 [cytosol] → Nitrite [cytosol] + Ubiquinone-8 [cytosol] + H2O [cytosol] + 2 H+ [periplasm] | several | - | (narV [b1465] and narW [b1466] and narY [b1467] and narZ [b1468]) or (narG [b1224] and narH [b1225] and narJ [b1226] and narI [b1227]) | -
Nitrite Reductase (NADH) | 5 H+ + 3 NADH + Nitrite → 3 NAD+ + 2 H2O + Ammonium | cytosol | 1.7.1.15, 1.7.1.4 | nirB [b3365] and nirD [b3366] | -
PPK2r | Diphosphate + ATP ⇌ Inorganic triphosphate + ADP | cytosol | - | ppk [b2501] | -
PPKr | Phosphate + ATP ⇌ Diphosphate + ADP | cytosol | - | ppk [b2501] | -
Quinol monooxygenase (Ubiquinol-8) | 2 O2 + Ubiquinol-8 → 2 H+ + 2 Superoxide anion + Ubiquinone-8 | cytosol | - | ygiN [b3029] | -
Succinate dehydrogenase (irreversible) | Succinate + Ubiquinone-8 → Fumarate + Ubiquinol-8 | cytosol | - | sdhC [b0721] and sdhD [b0722] and sdhA [b0723] and sdhB [b0724] | -
NAD(P) transhydrogenase (periplasm) | NADH [cytosol] + NADP+ [cytosol] + 2 H+ [periplasm] → 2 H+ [cytosol] + NAD+ [cytosol] + NADPH [cytosol] | several | 1.6.1.1 | pntB [b1602] and pntA [b1603] | -
Thioredoxin reductase (NADPH) | H+ + Oxidized thioredoxin + NADPH → NADP+ + Reduced thioredoxin | cytosol | 1.6.4.5, 1.8.1.9 | (trxA [b3781] and trxB [b0888]) or (trxB [b0888] and trxC [b2582]) | -
Cytochrome oxidase bd (menaquinol-8: 2 protons) (periplasm) | 2 H+ [cytosol] + 0.5 O2 [cytosol] + Menaquinol 8 [cytosol] → Menaquinone 8 [cytosol] + 2 H+ [periplasm] + H2O [cytosol] | several | - | appC [b0978] and appB [b0979] | -
Formate Dehydrogenase (menaquinone-8) (periplasm) | Menaquinone 8 [cytosol] + 2 H+ [cytosol] + Formate [periplasm] → CO2 [periplasm] + H+ [periplasm] + Menaquinol 8 [cytosol] | several | - | (fdnG [b1474] and fdnH [b1475] and fdnI [b1476]) or (fdoI [b3892] and fdoH [b3893] and fdoG [b3894]) | -
Dimethyl sulfoxide reductase (Menaquinol 8) | Dimethyl sulfoxide + Menaquinol 8 → Menaquinone 8 + Dimethyl sulfide + H2O | cytosol | - | (ynfE [b1587] and ynfF [b1588] and ynfG [b1589] and ynfH [b1590]) or (dmsA [b0894] and dmsB [b0895] and dmsC [b0896]) | -
Glycerol-3-phosphate dehydrogenase (menaquinone-8) | Menaquinone 8 + Glycerol 3-phosphate → Menaquinol 8 + Dihydroxyacetone phosphate | cytosol | - | glpA [b2241] and glpB [b2242] and glpC [b2243] | -
Dimethyl sulfoxide reductase (Menaquinol 8) (periplasm) | Dimethyl sulfoxide [periplasm] + Menaquinol 8 [cytosol] → Menaquinone 8 [cytosol] + H2O [periplasm] + Dimethyl sulfide [periplasm] | several | - | torZ [b1872] and torY [b1873] | -
Hydrogenase (menaquinone8: 2 protons) (periplasm) | 2 H+ [cytosol] + Menaquinone 8 [cytosol] + H2 [cytosol] → 2 H+ [periplasm] + Menaquinol 8 [cytosol] | several | - | (hyaA [b0972] and hyaB [b0973] and hyaC [b0974]) or (hybC [b2994] and hybB [b2995] and hybA [b2996] and hybO [b2997]) | -
Nitrate reductase (Menaquinol-8) (periplasm) | 2 H+ [cytosol] + Nitrate [cytosol] + Menaquinol 8 [cytosol] → Menaquinone 8 [cytosol] + Nitrite [cytosol] + H2O [cytosol] + 2 H+ [periplasm] | several | - | (narV [b1465] and narW [b1466] and narY [b1467] and narZ [b1468]) or (narG [b1224] and narH [b1225] and narJ [b1226] and narI [b1227]) | -
L-LACD3 | Menaquinone 8 + L-Lactate → Pyruvate + Menaquinol 8 | cytosol | - | lldD [b3605] or (ykgE [b0306] and ykgF [b0307] and ykgG [b0308]) | -
Quinol monooxygenase (menaquinol 8) | 2 O2 + Menaquinol 8 → Menaquinone 8 + 2 H+ + 2 Superoxide anion | cytosol | - | ygiN [b3029] | -
NADH dehydrogenase (menaquinone-8 & 0 protons) | Menaquinone 8 + H+ + NADH → NAD+ + Menaquinol 8 | cytosol | - | ndh [b1109] | -
Trimethylamine N-oxide reductase (menaquinol 8) | H+ + Menaquinol 8 + Trimethylamine N-oxide → Menaquinone 8 + H2O + trimethylamine | cytosol | - | (dmsA [b0894] and dmsB [b0895] and dmsC [b0896]) or (ynfE [b1587] and ynfF [b1588] and ynfG [b1589] and ynfH [b1590]) | -
NADH dehydrogenase (menaquinone-8 & 3 protons) (periplasm) | Menaquinone 8 [cytosol] + 4 H+ [cytosol] + NADH [cytosol] → NAD+ [cytosol] + 3 H+ [periplasm] + Menaquinol 8 [cytosol] | several | 1.6.5.3 | nuoN [b2276] and nuoM [b2277] and nuoL [b2278] and nuoK [b2279] and nuoJ [b2280] and nuoI [b2281] and nuoH [b2282] and nuoG [b2283] and nuoF [b2284] and nuoE [b2285] and nuoC [b2286] and nuoB [b2287] and nuoA [b2288] | -
Trimethylamine N-oxide reductase (menaquinol 8) (periplasm) | Trimethylamine N-oxide [periplasm] + H+ [periplasm] + Menaquinol 8 [cytosol] → Menaquinone 8 [cytosol] + trimethylamine [periplasm] + H2O [periplasm] | several | - | (torC [b0996] and torA [b0997]) or (torZ [b1872] and torY [b1873]) | -
NADPH Quinone Reductase (Menaquinone-8) | Menaquinone 8 + NADPH + H+ → NADP+ + Menaquinol 8 | cytosol | - | mdaB [b3028] | -
Dimethyl sulfoxide reductase (Demethylmenaquinol 8) | 2-Demethylmenaquinol 8 + Dimethyl sulfoxide → H2O + 2-Demethylmenaquinone 8 + Dimethyl sulfide | cytosol | - | dmsA [b0894] and dmsB [b0895] and dmsC [b0896] | -
Glycerol-3-phosphate dehydrogenase (demethylmenaquinone-8) | Glycerol 3-phosphate + 2-Demethylmenaquinone 8 → Dihydroxyacetone phosphate + 2-Demethylmenaquinol 8 | cytosol | 1.1.99.5 | glpA [b2241] and glpB [b2242] and glpC [b2243] | -
Dimethyl sulfoxide reductase (Demethylmenaquinol 8) (periplasm) | 2-Demethylmenaquinol 8 [cytosol] + Dimethyl sulfoxide [periplasm] → 2-Demethylmenaquinone 8 [cytosol] + H2O [periplasm] + Dimethyl sulfide [periplasm] | several | - | torZ [b1872] and torY [b1873] | -
Hydrogenase (Demethylmenaquinone-8: 2 protons) (periplasm) | 2 H+ [cytosol] + H2 [cytosol] + 2-Demethylmenaquinone 8 [cytosol] → 2-Demethylmenaquinol 8 [cytosol] + 2 H+ [periplasm] | several | 1.18.99.1 | (hyaA [b0972] and hyaB [b0973] and hyaC [b0974]) or (hybC [b2994] and hybB [b2995] and hybA [b2996] and hybO [b2997]) | -
Trimethylamine N-oxide reductase (demethylmenaquinol 8) | 2-Demethylmenaquinol 8 + H+ + Trimethylamine N-oxide → 2-Demethylmenaquinone 8 + H2O + trimethylamine | cytosol | - | dmsA [b0894] and dmsB [b0895] and dmsC [b0896] | -
NADH dehydrogenase (demethylmenaquinone-8 & 3 protons) (periplasm) | 4 H+ [cytosol] + 2-Demethylmenaquinone 8 [cytosol] + NADH [cytosol] → 2-Demethylmenaquinol 8 [cytosol] + NAD+ [cytosol] + 3 H+ [periplasm] | several | 1.6.5.3 | nuoN [b2276] and nuoM [b2277] and nuoL [b2278] and nuoK [b2279] and nuoJ [b2280] and nuoI [b2281] and nuoH [b2282] and nuoG [b2283] and nuoF [b2284] and nuoE [b2285] and nuoC [b2286] and nuoB [b2287] and nuoA [b2288] | -
Trimethylamine N-oxide reductase (demethylmenaquinol 8) (periplasm) | 2-Demethylmenaquinol 8 [cytosol] + Trimethylamine N-oxide [periplasm] + H+ [periplasm] → 2-Demethylmenaquinone 8 [cytosol] + trimethylamine [periplasm] + H2O [periplasm] | several | - | (torC [b0996] and torA [b0997]) or (torZ [b1872] and torY [b1873]) | -
NADH dehydrogenase (demethylmenaquinone-8 & 0 protons) | H+ + NADH + 2-Demethylmenaquinone 8 → 2-Demethylmenaquinol 8 + NAD+ | cytosol | - | ndh [b1109] | -
NADPH Quinone Reductase (2-Demethylmenaquinone-8) | H+ + 2-Demethylmenaquinone 8 + NADPH → 2-Demethylmenaquinol 8 + NADP+ | cytosol | - | mdaB [b3028] | -

Subsystem: Oxidative Phosphorylation